Secondary bile acid biosynthesis - Campylobacter jejuni subsp. jejuni 00-2426
KEGG pathway cjej00121
Organism: Campylobacter jejuni subsp. jejuni 00-2426 (Prokaryotes > Bacteria > Campylobacterota > Campylobacter)
Genes are placed on KEGG's reference pathway by orthology. The organism may not use every step.
Class: Metabolism > Lipid metabolism

The secondary bile acids are derived from the primary bile acids by the enzymatic action of intestinal bacteria through the process of deconjugation and dehydroxylation. The secondary bile acids in humans include deoxycholic acid and lithocholic acid, formed from the 7alpha-dehydroxylation of cholic acid and chenodeoxycholic acid, respectively.

Genes:
  N564_00786: 7-alpha-hydroxysteroid dehydrogenase [K00076; EC 1.1.1.159]
